Path2Models BMID000000142528: Carbon fixation in photosynthetic organisms
Organism: Streptococcus suis (strain JS14)
15 reactions and 12 genes.
The model assigns no subsystems; reactions are grouped by the KEGG pathway of their KEGG reaction, so a group may be only a fragment of its pathway. Arrows are two-way because the pipeline did not curate directions.

1. D-fructose-1,6-bisphosphate D-glyceraldehyde-3-phosphate-lyase (glycerone-phosphate-forming) (MNXR2184_i), EC 4.1.2.13
   D-fructofuranose 1,6-bisphosphate(4-) ⇌ D-glyceraldehyde 3-phosphate + glycerone phosphate  (intracellular)
   Genes: SSUJS14_0320

2. D-glyceraldehyde-3-phosphate:NAD+ oxidoreductase (phosphorylating) (MNXR2549_i), EC 1.2.1.12, 1.2.1.13, 1.2.1.59
   H(+) + NADH(2-) + 3-phosphonato-D-glyceroyl phosphate(4-) ⇌ D-glyceraldehyde 3-phosphate + NAD(+) + phosphate  (intracellular)
   Genes: SSUJS14_0153

3. D-glyceraldehyde-3-phosphate aldose-ketose-isomerase (MNXR5115_i), EC 5.3.1.1
   glycerone phosphate ⇌ D-glyceraldehyde 3-phosphate  (intracellular)
   Genes: SSUJS14_0495

4. Sedoheptulose-7-phosphate:D-glyceraldehyde-3-phosphate glycolaldehyde transferase (MNXR56324_i), EC 2.2.1.1
   sedoheptulose 7-phosphate(2-) + D-glyceraldehyde 3-phosphate ⇌ D-xylulose 5-phosphate(2-) + D-ribose 5-phosphate  (intracellular)
   Genes: SSUJS14_0186 or SSUJS14_0187 or SSUJS14_2009

5. D-ribose-5-phosphate aldose-ketose-isomerase (MNXR55894_i), EC 5.3.1.20, 5.3.1.6
   D-ribulose 5-phosphate(2-) ⇌ D-ribose 5-phosphate  (intracellular)
   Genes: SSUJS14_1419

6. D-Ribulose-5-phosphate 3-epimerase (MNXR4653_i), EC 5.1.3.1
   D-xylulose 5-phosphate(2-) ⇌ D-ribulose 5-phosphate(2-)  (intracellular)
   Genes: SSUJS14_1954

7. D-Fructose 6-phosphate:D-glyceraldehyde-3-phosphate glycolaldehyde transferase (MNXR35646_i), EC 2.2.1.1
   D-xylulose 5-phosphate(2-) + D-erythrose 4-phosphate(2-) ⇌ D-glyceraldehyde 3-phosphate + beta-D-fructofuranose 6-phosphate(2-)  (intracellular)
   Genes: SSUJS14_0186 or SSUJS14_0187 or SSUJS14_2009

8. D-glyceraldehyde-3-phosphate:NADP+ oxidoreductase (phosphorylating) (MNXR2550_i), EC 1.2.1.13, 1.2.1.59
   H(+) + 3-phosphonato-D-glyceroyl phosphate(4-) + NADPH ⇌ NADP(+) + D-glyceraldehyde 3-phosphate + phosphate  (intracellular)
   Genes: SSUJS14_0153

9. D-Fructose-1,6-bisphosphate 1-phosphohydrolase (MNXR39683_i), EC 3.1.3.11
   H2O + D-fructofuranose 1,6-bisphosphate(4-) ⇌ beta-D-fructofuranose 6-phosphate(2-) + phosphate  (intracellular)
   Genes: SSUJS14_0506

10. Sedoheptulose 1,7-bisphosphate D-glyceraldehyde-3-phosphate-lyase (MNXR2186_i), EC 4.1.2.-, 4.1.2.13
   D-erythrose 4-phosphate(2-) + glycerone phosphate ⇌ sedoheptulose 1,7-bisphosphate(4-)  (intracellular)
   Genes: SSUJS14_0320

11. ATP:3-phospho-D-glycerate 1-phosphotransferase (MNXR4189_i), EC 2.7.2.3
   3-phosphonato-D-glyceroyl phosphate(4-) + ADP ⇌ 3-phospho-D-glycerate + ATP  (intracellular)
   Genes: SSUJS14_0154

12. L-Alanine:2-oxoglutarate aminotransferase (MNXR32635_i), EC 2.6.1.2
   pyruvate + L-glutamate ⇌ 2-oxoglutarate + L-alanine zwitterion  (intracellular)
   Genes: SSUJS14_0329

13. L-Aspartate:2-oxoglutarate aminotransferase (MNXR32641_i), EC 2.6.1.1
   oxaloacetate + L-glutamate ⇌ 2-oxoglutarate + L-aspartate(1-)  (intracellular)
   Genes: SSUJS14_0329

14. phosphate:oxaloacetate carboxy-lyase (adding phosphate;phosphoenolpyruvate-forming) (MNXR4381_i), EC 4.1.1.31
   H(+) + oxaloacetate + phosphate ⇌ CO(2) + H2O + phosphoenolpyruvate  (intracellular)
   Genes: SSUJS14_0491

15. ATP:oxaloacetate carboxy-lyase (transphosphorylating;phosphoenolpyruvate-forming) (MNXR4383_i), EC 4.1.1.49
   CO(2) + ADP + phosphoenolpyruvate ⇌ ATP + oxaloacetate  (intracellular)
   Genes: SSUJS14_0491

Genes: SSUJS14_0320, SSUJS14_0153, SSUJS14_0495, SSUJS14_0154, SSUJS14_0186, SSUJS14_0187, SSUJS14_2009, SSUJS14_1419, SSUJS14_1954, SSUJS14_0329, SSUJS14_0491, SSUJS14_0506